Transport in Lachnospiraceae bacterium XBD2001
Subsystem of 1520820.0 (lanl/friendlyNets), a genome-scale metabolic model of Lachnospiraceae bacterium XBD2001. It holds 96 reactions and 76 genes.
The model file names no subsystems; reactions are grouped by the subsystem or pathway that their identifiers have in BiGG, VMH, KEGG or MetaCyc, so a group may be only a fragment of its pathway.

reaction | equation | compartment | EC | gene rule | PMID
rxn05614_c0: L-methionine R-oxide transport via ABC system | L-methionine R-oxide [extracellular space] + H2O [cytosol] + ATP [cytosol] => L-methionine R-oxide [cytosol] + ADP [cytosol] + Phosphate [cytosol] + H+ [cytosol] | several | - | SFT63518.1 and SFT63509.1 | -
rxn10344_c0: Lead (Pb+2) ABC transporter | Pb [cytosol] + H2O [cytosol] + ATP [cytosol] => Pb [extracellular space] + ADP [cytosol] + Phosphate [cytosol] + H+ [cytosol] | several | - | SFT49472.1 or SFT55628.1 | -
rxn05167_c0: D-xylose transport via ABC system | Xylose [extracellular space] + H2O [cytosol] + ATP [cytosol] => Xylose [cytosol] + ADP [cytosol] + Phosphate [cytosol] + H+ [cytosol] | several | - | SFT49403.1 | -
rxn05542_c0: oligopeptide-transporting ATPase | L-alanylglycine [extracellular space] + H2O [cytosol] + ATP [cytosol] => L-alanylglycine [cytosol] + ADP [cytosol] + Phosphate [cytosol] + H+ [cytosol] | several | 3.6.3.23, 3.A.1.5.- | SFT58017.1 or SFT58005.1 | -
rxn05545_c0: Dipeptide transport via ABC system (ala-thr) | ala-L-Thr-L [extracellular space] + H2O [cytosol] + ATP [cytosol] => ala-L-Thr-L [cytosol] + ADP [cytosol] + Phosphate [cytosol] + H+ [cytosol] | several | 3.A.1.5.- | SFT58017.1 or SFT58005.1 | -
rxn05541_c0: Dipeptide transport via ABC system (ala-glu) | ala-L-glu-L [extracellular space] + H2O [cytosol] + ATP [cytosol] => ala-L-glu-L [cytosol] + ADP [cytosol] + Phosphate [cytosol] + H+ [cytosol] | several | 3.A.1.5.- | SFT58017.1 or SFT58005.1 | -
rxn05647_c0: salicin transport via PEP:Pyr PTS | Salicin [extracellular space] + Phosphoenolpyruvate [cytosol] <=> Salicin-6P [cytosol] + Pyruvate [cytosol] | several | - | SFT48497.1 | -
rxn05569_c0: D-glucosamine transport via PEP:Pyr PTS | GLUM [extracellular space] + Phosphoenolpyruvate [cytosol] <=> D-Glucosamine phosphate [cytosol] + Pyruvate [cytosol] | several | - | SFT48497.1 | -
rxn05560_c0: D-fructose transport via PEP:Pyr PTS | D-Fructose [extracellular space] + Phosphoenolpyruvate [cytosol] <=> D-fructose-1-phosphate [cytosol] + Pyruvate [cytosol] | several | - | SFT48517.1 or SFT48517.1 or SFT48497.1 or SFT48517.1 | -
rxn05617_c0: mannitol transport via PEP:Pyr PTS | D-Mannitol [extracellular space] + Phosphoenolpyruvate [cytosol] <=> D-mannitol-1-phosphate [cytosol] + Pyruvate [cytosol] | several | - | SFT48497.1 | -
rxn05607_c0: maltose transport via PEP:Pyr PTS | Maltose [extracellular space] + Phosphoenolpyruvate [cytosol] <=> maltose-6-phosphate [cytosol] + Pyruvate [cytosol] | several | - | SFT48497.1 | -
rxn05655_c0: sucrose transport via PEP:Pyr PTS | Sucrose [extracellular space] + Phosphoenolpyruvate [cytosol] <=> 6-Phosphosucrose [cytosol] + Pyruvate [cytosol] | several | - | SFT48497.1 | -
rxn05567_c0: Galactitol transport via PEP:Pyr PTS | Dulcose [extracellular space] + Phosphoenolpyruvate [cytosol] <=> Galactitol 1-phosphate [cytosol] + Pyruvate [cytosol] | several | - | SFT48497.1 | -
rxn05485_c0: N-Acetyl-D-glucosamine transport via PEP:Pyr PTS | N-Acetyl-D-glucosamine [extracellular space] + Phosphoenolpyruvate [cytosol] <=> N-Acetyl-D-glucosamine 6-phosphate [cytosol] + Pyruvate [cytosol] | several | - | SFT48497.1 | -
rxn05501_c0: arbutin transport via PEP:Pyr PTS | Ursin [extracellular space] + Phosphoenolpyruvate [cytosol] <=> Arbutin-6P [cytosol] + Pyruvate [cytosol] | several | - | SFT48497.1 | -
rxn09242_c0: D-sorbitol transport via PEP:Pyr PTS (periplasm) | Sorbitol [extracellular space] + Phosphoenolpyruvate [cytosol] <=> Sorbitol 6-phosphate [cytosol] + Pyruvate [cytosol] | several | - | SFT48497.1 | -
rxn05610_c0: D-mannose transport via PEP:Pyr PTS | D-Mannose [extracellular space] + Phosphoenolpyruvate [cytosol] <=> D-mannose-6-phosphate [cytosol] + Pyruvate [cytosol] | several | - | SFT48497.1 | -
rxn05226_c0: D-glucose transport via PEP:Pyr PTS | D-Glucose [extracellular space] + Phosphoenolpyruvate [cytosol] <=> Pyruvate [cytosol] + D-glucose-6-phosphate [cytosol] | several | - | SFT48506.1 or SFT55830.1 or SFT32011.1 or SFT48497.1 | -
rxn02005_c0: trehalose transport via PEP:Pyr PTS | TRHL [extracellular space] + Phosphoenolpyruvate [cytosol] <=> Trehalose 6-phosphate [cytosol] + Pyruvate [cytosol] | several | - | SFT48497.1 | -
rxn05516_c0: Cadmium-translocating P-type ATPase | Cd2+ [cytosol] + H2O [cytosol] + ATP [cytosol] => Cd2+ [extracellular space] + ADP [cytosol] + Phosphate [cytosol] + H+ [cytosol] | several | 3.6.3.3, 3.6.3.46, 3.A.3.-.- | SFT49472.1 or SFT55628.1 | -
rxn08192_c0: Cob(1)alamin transport via ABC system (periplasm) | Cbl [extracellular space] + H2O [cytosol] + ATP [cytosol] => Cbl [cytosol] + ADP [cytosol] + Phosphate [cytosol] + H+ [cytosol] | several | 3.6.3.33 | SFT32311.1 or SFT32304.1 or SFT32307.1 | -
rxn05514_c0: calcium transport in/out via proton antiporter | Ca2+ [cytosol] + H+ [extracellular space] <=> Ca2+ [extracellular space] + H+ [cytosol] | several | 2.A.19.-.- | SFT33301.1 or SFT53166.1 | -
rxn05526_c0: chromate transport out via proton antiport | chromate [cytosol] + H+ [extracellular space] <=> chromate [extracellular space] + H+ [cytosol] | several | 2.A.51.-.- | SFT61507.1 | -
rxn05539_c0: oligopeptide-transporting ATPase | Cys-Gly [extracellular space] + H2O [cytosol] + ATP [cytosol] => Cys-Gly [cytosol] + ADP [cytosol] + Phosphate [cytosol] + H+ [cytosol] | several | 3.6.3.23, 3.A.1.5.- | SFT58017.1 or SFT43586.1 or SFT43607.1 or SFT58005.1 | -
rxn05466_c0: Ammonia transport via diffusion | NH3 [extracellular space] <=> NH3 [cytosol] | several | - | SFT52093.1 | -
rxn05174_c0: nickel transport via ABC system | Ni2+ [extracellular space] + H2O [cytosol] + ATP [cytosol] => Ni2+ [cytosol] + ADP [cytosol] + Phosphate [cytosol] + H+ [cytosol] | several | 3.6.3.24, 7.2.2.i | SFT43554.1 | -
rxn05595_c0: potassium irreversible transport via proton symporter | K+ [extracellular space] + H+ [extracellular space] <=> K+ [cytosol] + H+ [cytosol] | several | 2.A.37.-.- | SFT47322.1 or SFT47314.1 | -
rxn05535_c0: oligopeptide-transporting ATPase | Gly-Met [extracellular space] + H2O [cytosol] + ATP [cytosol] => Gly-Met [cytosol] + ADP [cytosol] + Phosphate [cytosol] + H+ [cytosol] | several | 3.6.3.23, 3.A.1.5.- | SFT58017.1 or SFT58005.1 | -
rxn05145_c0: phosphate-transporting ATPase | Phosphate [extracellular space] + H2O [cytosol] + ATP [cytosol] => ADP [cytosol] + 2 Phosphate [cytosol] + H+ [cytosol] | several | 3.6.3.27, 3.A.1.7.-, 7.3.2.1 | SFT35335.1 or SFT32226.1 or SFT32199.1 or SFT46644.1 or SFT56170.1 | -
rxn05219_c0: nonpolar-amino-acid-transporting ATPase | L-Methionine [extracellular space] + H2O [cytosol] + ATP [cytosol] => L-Methionine [cytosol] + ADP [cytosol] + Phosphate [cytosol] + H+ [cytosol] | several | 3.6.3.22 | SFT63531.1 or (SFT63518.1 and SFT63509.1) | -
rxn05150_c0: zinc transport via ABC system | Zn2+ [extracellular space] + H2O [cytosol] + ATP [cytosol] => Zn2+ [cytosol] + ADP [cytosol] + Phosphate [cytosol] + H+ [cytosol] | several | 3.A.1.15.-, 7.2.2.s | SFT62518.1 or SFT62464.1 or SFT62475.1 | -
rxn05533_c0: oligopeptide-transporting ATPase | ala-L-asp-L [extracellular space] + H2O [cytosol] + ATP [cytosol] => ala-L-asp-L [cytosol] + ADP [cytosol] + Phosphate [cytosol] + H+ [cytosol] | several | 3.6.3.23, 3.A.1.5.- | SFT58017.1 or SFT58005.1 | -
rxn05612_c0: melibiose transport in via symport | Melibiose [extracellular space] + H+ [extracellular space] <=> Melibiose [cytosol] + H+ [cytosol] | several | - | SFT34003.1 | -
rxn12850_c0: Gly-Phe ABC transporters | Gly-Phe [extracellular space] + H2O [cytosol] + ATP [cytosol] => ADP [cytosol] + Phosphate [cytosol] + H+ [cytosol] + Gly-Phe [cytosol] | several | 3.A.1.5.- | SFT58017.1 or SFT58005.1 | -
rxn05175_c0: spermidine transport via ABC system | Spermidine [extracellular space] + H2O [cytosol] + ATP [cytosol] => ADP [cytosol] + Phosphate [cytosol] + H+ [cytosol] + Spermidine [cytosol] | several | 3.6.3.31 | SFT46486.1 or SFT46514.1 or SFT46498.1 or SFT46525.1 | -
rxn05183_c0: D-methionine transport via ABC system | D-Methionine [extracellular space] + H2O [cytosol] + ATP [cytosol] => D-Methionine [cytosol] + ADP [cytosol] + Phosphate [cytosol] + H+ [cytosol] | several | 7.4.2.j | SFT63518.1 and SFT63509.1 | -
rxn05217_c0: Aspartate-H+ symport | L-Aspartate [extracellular space] + H+ [extracellular space] <=> L-Aspartate [cytosol] + H+ [cytosol] | several | - | SFT59143.1 | -
rxn12848_c0: Gly-Cys ABC transporters | Gly-Cys [extracellular space] + H2O [cytosol] + ATP [cytosol] => ADP [cytosol] + Phosphate [cytosol] + H+ [cytosol] + Gly-Cys [cytosol] | several | 3.A.1.5.- | SFT58017.1 or SFT45840.1 or SFT34506.1 or SFT45822.1 or SFT34517.1 or SFT58005.1 | -
rxn05163_c0: putrescine transport via ABC system | Putrescine [extracellular space] + H2O [cytosol] + ATP [cytosol] => ADP [cytosol] + Phosphate [cytosol] + H+ [cytosol] + Putrescine [cytosol] | several | 3.6.3.31 | SFT46486.1 or SFT46514.1 or SFT46498.1 or SFT46525.1 | -
rxn05547_c0: oligopeptide-transporting ATPase | Gly-Gln [extracellular space] + H2O [cytosol] + ATP [cytosol] => ADP [cytosol] + Phosphate [cytosol] + H+ [cytosol] + Gly-Gln [cytosol] | several | 3.6.3.23, 3.A.1.5.- | SFT58017.1 or SFT58005.1 | -
rxn05645_c0: riboflavin transport in via proton symport | Riboflavin [extracellular space] + H+ [extracellular space] <=> H+ [cytosol] + Riboflavin [cytosol] | several | - | SFT62168.1 | -
rxn05173_c0: L-arabinose transport via ABC system | L-Arabinose [extracellular space] + H2O [cytosol] + ATP [cytosol] => ADP [cytosol] + Phosphate [cytosol] + H+ [cytosol] + L-Arabinose [cytosol] | several | - | SFT52473.1 or SFT49389.1 or SFT49352.1 or SFT49363.1 | -
rxn05608_c0: ATP phosphohydrolase (disaccharide-importing) | Amylotriose [extracellular space] + H2O [cytosol] + ATP [cytosol] => Amylotriose [cytosol] + ADP [cytosol] + Phosphate [cytosol] + H+ [cytosol] | several | 3.6.3.18 | SFT34720.1 or SFT55174.1 | -
rxn08475_c0: iron (II) transport via diffusion (extracellular to periplasm) | Fe2+ [cytosol] <=> Fe2+ [extracellular space] | several | - | SFT55367.1 or SFT46022.1 | -
rxn05170_c0: Maltose-ABC transport | H2O [cytosol] + ATP [cytosol] + Maltose [extracellular space] => ADP [cytosol] + Phosphate [cytosol] + H+ [cytosol] + Maltose [cytosol] | several | 3.6.3.18, 3.6.3.19, 3.A.1.1.- | SFT51460.1 or SFT52482.1 or SFT56021.1 or SFT39459.1 or SFT51450.1 or SFT36017.1 or SFT56032.1 or SFT34720.1 or SFT55174.1 or SFT55197.1 or SFT48591.1 or SFT48610.1 or SFT48603.1 or SFT55188.1 | -
rxn05559_c0: formate transport in via proton symport | Formate [extracellular space] + H+ [extracellular space] <=> Formate [cytosol] + H+ [cytosol] | several | - | SFT46095.1 | -
rxn12851_c0: Gly-Try ABC transporters | Gly-Tyr [extracellular space] + H2O [cytosol] + ATP [cytosol] => ADP [cytosol] + Phosphate [cytosol] + H+ [cytosol] + Gly-Tyr [cytosol] | several | 3.A.1.5.- | SFT58017.1 or SFT58005.1 | -
rxn05209_c0: Proton sodium antiport | Na+ [extracellular space] + H+ [cytosol] <=> Na+ [cytosol] + H+ [extracellular space] | several | - | SFT33301.1 or SFT53166.1 | -
rxn08241_c0: cobalt (Co+2) transport via diffusion (extracellular to periplasm) | Co2+ [cytosol] <=> Co2+ [extracellular space] | several | - | SFT48475.1 | -
rxn05613_c0: L-methionine S-oxide transport via ABC system | L-Methionine S-oxide [extracellular space] + H2O [cytosol] + ATP [cytosol] => ADP [cytosol] + Phosphate [cytosol] + H+ [cytosol] + L-Methionine S-oxide [cytosol] | several | - | SFT63518.1 and SFT63509.1 | -
rxn08715_c0: Mercury (Hg+2) ABC transporter (periplasm) | Hg2+ [cytosol] + H2O [cytosol] + ATP [cytosol] => Hg2+ [extracellular space] + ADP [cytosol] + Phosphate [cytosol] + H+ [cytosol] | several | - | SFT49472.1 or SFT55628.1 | -
rxn05544_c0: oligopeptide-transporting ATPase | Ala-Leu [extracellular space] + H2O [cytosol] + ATP [cytosol] => ADP [cytosol] + Phosphate [cytosol] + H+ [cytosol] + Ala-Leu [cytosol] | several | 3.6.3.23, 3.A.1.5.- | SFT58017.1 or SFT58005.1 | -
rxn05537_c0: oligopeptide-transporting ATPase | gly-asp-L [extracellular space] + H2O [cytosol] + ATP [cytosol] => ADP [cytosol] + Phosphate [cytosol] + H+ [cytosol] + gly-asp-L [cytosol] | several | 3.6.3.23 | SFT58017.1 or SFT58005.1 | -
rxn05313_c0: phosphate transport in/out via three Na+ symporter | Phosphate [extracellular space] + 3 Na+ [extracellular space] <=> Phosphate [cytosol] + 3 Na+ [cytosol] | several | 2.A.58.-.- | SFT60276.1 or SFT62621.1 | -
rxn05297_c0: GLUt2 | L-Glutamate [extracellular space] + H+ [extracellular space] <=> L-Glutamate [cytosol] + H+ [cytosol] | several | - | SFT59143.1 | -
rxn05538_c0: Dipeptide transport via ABC system (gly-pro-L) | gly-pro-L [extracellular space] + H2O [cytosol] + ATP [cytosol] => ADP [cytosol] + Phosphate [cytosol] + H+ [cytosol] + gly-pro-L [cytosol] | several | 3.A.1.5.- | SFT58017.1 or SFT58005.1 | -
rxn05651_c0: sulfate transport in via proton symport | Sulfate [extracellular space] + H+ [extracellular space] <=> Sulfate [cytosol] + H+ [cytosol] | several | 2.A.53.-.- | SFT51746.1 | -
rxn08869_c0: maltohexaose transport via ABC system (periplasm) | Maltohexaose [extracellular space] + H2O [cytosol] + ATP [cytosol] => ADP [cytosol] + Phosphate [cytosol] + H+ [cytosol] + Maltohexaose [cytosol] | several | - | SFT34720.1 or SFT55174.1 | -
rxn12849_c0: Gly-Leu ABC transporters | Gly-Leu [extracellular space] + H2O [cytosol] + ATP [cytosol] => ADP [cytosol] + Phosphate [cytosol] + H+ [cytosol] + Gly-Leu [cytosol] | several | 3.A.1.5.- | SFT58017.1 or SFT58005.1 | -
rxn05223_c0: Biotin ABC transporter | BIOT [extracellular space] + H2O [cytosol] + ATP [cytosol] => ADP [cytosol] + Phosphate [cytosol] + H+ [cytosol] + BIOT [cytosol] | several | - | SFT64786.1 or SFT53101.1 or SFT57779.1 | -
rxn05187_c0: Vitamin ABC transport | Vitamin B12 [extracellular space] + H2O [cytosol] + ATP [cytosol] => Vitamin B12 [cytosol] + ADP [cytosol] + Phosphate [cytosol] + H+ [cytosol] | several | - | SFT32311.1 or SFT32304.1 or SFT32307.1 | -
rxn05534_c0: Dipeptide transport via ABC system (gly-glu) | gly-glu-L [extracellular space] + H2O [cytosol] + ATP [cytosol] => ADP [cytosol] + Phosphate [cytosol] + H+ [cytosol] + gly-glu-L [cytosol] | several | - | SFT58017.1 or SFT58005.1 | -
rxn05540_c0: oligopeptide-transporting ATPase | Ala-Gln [extracellular space] + H2O [cytosol] + ATP [cytosol] => ADP [cytosol] + Phosphate [cytosol] + H+ [cytosol] + Ala-Gln [cytosol] | several | 3.6.3.23, 3.A.1.5.- | SFT58017.1 or SFT58005.1 | -
rxn05197_c0: Uracil permease | Uracil [extracellular space] + H+ [extracellular space] <=> H+ [cytosol] + Uracil [cytosol] | several | 2.A.40.-.- | SFT47284.1 | -
rxn05536_c0: Dipeptide transport via ABC system (met-ala) | met-L-ala-L [extracellular space] + H2O [cytosol] + ATP [cytosol] => ADP [cytosol] + Phosphate [cytosol] + H+ [cytosol] + met-L-ala-L [cytosol] | several | 3.A.1.5.- | SFT58017.1 or SFT58005.1 | -
rxn05546_c0: Dipeptide transport via ABC system (gly-asn) | gly-asn-L [extracellular space] + H2O [cytosol] + ATP [cytosol] => gly-asn-L [cytosol] + ADP [cytosol] + Phosphate [cytosol] + H+ [cytosol] | several | 3.A.1.5.- | SFT58017.1 or SFT58005.1 | -
rxn05543_c0: oligopeptide-transporting ATPase | Ala-His [extracellular space] + H2O [cytosol] + ATP [cytosol] => ADP [cytosol] + Phosphate [cytosol] + H+ [cytosol] + Ala-His [cytosol] | several | 3.6.3.23, 3.A.1.5.- | SFT58017.1 or SFT58005.1 | -
rxn18575_c0: ATP phosphohydrolase (disaccharide-importing) | H2O [cytosol] + ATP [cytosol] + Sucrose [extracellular space] => ADP [cytosol] + Phosphate [cytosol] + H+ [cytosol] + Sucrose [cytosol] | several | 3.6.3.18 | SFT47932.1 or SFT47922.1 or SFT47944.1 | -
rxn08070_c0: Adenosylcobalamin transport via ABC system (periplasm) | Calomide [extracellular space] + H2O [cytosol] + ATP [cytosol] => ADP [cytosol] + Phosphate [cytosol] + H+ [cytosol] + Calomide [cytosol] | several | 3.6.3.33 | SFT32311.1 or SFT32304.1 or SFT32307.1 | -
rxn08098_c0: D-alanyl-D-alanine (DalaDala) transport via ABC system (periplasm) | Ala-Ala [extracellular space] + H2O [cytosol] + ATP [cytosol] => ADP [cytosol] + Phosphate [cytosol] + H+ [cytosol] + Ala-Ala [cytosol] | several | 3.6.3.23 | SFT43586.1 or SFT43607.1 | -
rxn05319_c0: H2Ot5 | H2O [cytosol] => H2O [extracellular space] | several | - | - | -
rxn05195_c0: ATP phosphohydrolase (ferric-ion-transporting) | fe3 [extracellular space] + H2O [cytosol] + ATP [cytosol] => fe3 [cytosol] + ADP [cytosol] + Phosphate [cytosol] + H+ [cytosol] | several | 3.6.3.30, 7.2.2.e | - | -
rxn05468_c0: O2 transport via diffusion | O2 [extracellular space] <=> O2 [cytosol] | several | - | - | -
rxn05467_c0: CO2 transporter via diffusion | CO2 [extracellular space] <=> CO2 [cytosol] | several | - | - | -
rxn05318_c0: ADNt2r | H+ [extracellular space] + Adenosine [extracellular space] => H+ [cytosol] + Adenosine [cytosol] | several | - | - | -
rxn10832_c0: CoA transporter | CoA [extracellular space] => CoA [cytosol] | several | - | - | -
rxn08680_c0: GTP transport via diffusion (extracellular to periplasm) | GTP [extracellular space] => GTP [cytosol] | several | - | - | -
rxn09689_c0: Transport of 7,8-diaminononanoate, extracellular | 7-8-Diaminononanoate [cytosol] + H+ [cytosol] => H+ [extracellular space] + 7-8-Diaminononanoate [extracellular space] | several | - | - | -
rxn05317_c0: Transport of deoxyadenosine, extracellular | H+ [extracellular space] + Deoxyadenosine [extracellular space] => H+ [cytosol] + Deoxyadenosine [cytosol] | several | - | - | -
rxn05148_c0: Heme transport via ABC system | H2O [cytosol] + ATP [cytosol] + Heme [extracellular space] => ADP [cytosol] + Phosphate [cytosol] + Heme [cytosol] + H+ [cytosol] | several | - | - | -
rxn09657_c0: Thiamine transporter | H+ [extracellular space] + Thiamin [extracellular space] => H+ [cytosol] + Thiamin [cytosol] | several | - | - | -
rxn13360_c0: NADP transporter | NADP [extracellular space] => NADP [cytosol] | several | - | - | -
rxn05618_c0: manganese transport in via proton symport | Mn2+ [extracellular space] + H+ [extracellular space] => Mn2+ [cytosol] + H+ [cytosol] | several | 2.A.55.-.- | - | -
rxn09701_c0: Transport of 8-amino-7-oxononanoate, extracellular | H+ [extracellular space] + 8-Amino-7-oxononanoate [extracellular space] => H+ [cytosol] + 8-Amino-7-oxononanoate [cytosol] | several | - | - | -
rxn05255_c0: folate transport via proton simport | H+ [extracellular space] + Folate [extracellular space] => H+ [cytosol] + Folate [cytosol] | several | - | - | -
rxn07917_c0: 1,2 diacylglycerol transport via flipping (periplasm to cytoplasm, n-C18:0) | 1,2-Diacyl-sn-glycerol dioctadecanoyl [extracellular space] => 1,2-Diacyl-sn-glycerol dioctadecanoyl [cytosol] | several | - | - | -
rxn08676_c0: Reduced glutathione via ABC system (periplasm) | H2O [cytosol] + ATP [cytosol] + GSH [extracellular space] => ADP [cytosol] + Phosphate [cytosol] + GSH [cytosol] + H+ [cytosol] | several | 7.4.2.i | - | -
rxn08233_c0: Chloride/proton antiport | H+ [cytosol] + 2 Cl- [extracellular space] => H+ [extracellular space] + 2 Cl- [cytosol] | several | - | - | -
rxn29260_c0: TRANS-RXNBWI-115525 | H+ [cytosol] + fe3 [extracellular space] => H+ [extracellular space] + fe3 [cytosol] | several | - | - | -
rxn10481_c0: Copper transport via ABC system | Cu2+ [extracellular space] + H2O [cytosol] + ATP [cytosol] => Cu2+ [cytosol] + ADP [cytosol] + Phosphate [cytosol] + H+ [cytosol] | several | - | SFT49472.1 or SFT55628.1 | -
rxn05528_c0: Copper-transporting ATPase | H2O [cytosol] + ATP [cytosol] + Cu2+ [cytosol] => ADP [cytosol] + Phosphate [cytosol] + Cu2+ [extracellular space] + H+ [cytosol] | several | 3.6.3.-, 3.6.3.4, 3.A.3.-.- | SFT49472.1 or SFT55628.1 | -
rxn05616_c0: magnesium transport in/out via permease (no H+) | Mg [cytosol] <=> Mg [extracellular space] | several | 1.A.35.-.- | SFT48475.1 | -
rxn08924_c0: Mg2+-importing ATPase | H2O [cytosol] + ATP [cytosol] + Mg [extracellular space] => ADP [cytosol] + Phosphate [cytosol] + H+ [cytosol] + Mg [cytosol] | several | 3.6.3.2, 7.2.2.m | - | -
rxn08921_c0: magnesium (Mg+2) transport in/out via proton antiport (periplasm) | 2 H+ [cytosol] + Mg [extracellular space] => 2 H+ [extracellular space] + Mg [cytosol] | several | - | - | -
rxn14424_c0: cytochrome-aa oxidase (2 protons translocated) | cytochrome-aa-red [cytosol] + 0.5 O2 [cytosol] + 4 H+ [cytosol] => cytochrome-aa-ox [cytosol] + H2O [cytosol] + 2 H+ [extracellular space] | several | - | - | -
rxn14423_c0: cytochrome-aa reductase (menaquinol: 2 protons) | Menaquinol 8 [cytosol] + cytochrome-aa-ox [cytosol] => 2 H+ [extracellular space] + Menaquinone 8 [cytosol] + cytochrome-aa-red [cytosol] | several | - | - | -